L-methionine biosynthesis II (plants) in an organism or community that the file does not name
Subsystem of output_orthofinder_from_IAI1 (PaulineGHG/aucomana), a genome-scale metabolic model of an organism or community that the file does not name. It holds 4 reactions and 5 genes.

reaction | equation | compartment | EC | gene rule | PMID
homoserine kinase | L-homoserine + ATP → H+ + O-phospho-L-homoserine + ADP | cytosol | - | LF82_2260 | -
cystathionine gamma-synthase, PLP-dependent | L-cysteine + O-phospho-L-homoserine → L-cystathionine + phosphate | cytosol | - | LF82_1318 | -
cystathionine beta-lyase, PLP-dependent | L-cystathionine → 2-aminoprop-2-enoate + L-homocysteine | cytosol | - | (LF82_1319) or (LF82_1268) | -
5-methyltetrahydropteroyltriglutamate- homocysteine S-methyltransferase | 5-methyltetrahydropteroyl tri-L-glutamate + L-homocysteine → tetrahydropteroyl tri-L-glutamate + L-methionine | cytosol | - | LF82_1320 | -

Genes: LF82_1318, LF82_1320, LF82_2260, LF82_1319, LF82_1268